# Cardiolipin Biosynthesis CL(i-12:0/i-20:0/a-17:0/i-17:0)[rac] (PW614750)

Organism: Bos taurus
Category: Metabolic
Propagated by homology from PW500689

## Description
Cardiolipin (CL) is an important component of the inner mitochondrial membrane where it constitutes about 20% of the total lipid composition. It is essential for the optimal function of numerous enzymes that are involved in mitochondrial energy metabolism (Wikipedia). Cardiolipin biosynthesis occurs mainly in the mitochondria, but there also exists an alternative synthesis route for CDP-diacylglycerol that takes place in the endoplasmic reticulum. This second route may supplement this pathway. All membrane-localized enzymes are coloured dark green in the image. First, dihydroxyacetone phosphate (or glycerone phosphate) from glycolysis is used by the cytosolic enzyme glycerol-3-phosphate dehydrogenase [NAD(+)] to synthesize sn-glycerol 3-phosphate. Second, the mitochondrial outer membrane enzyme glycerol-3-phosphate acyltransferase esterifies an acyl-group to the sn-1 position of sn-glycerol 3-phosphate to form 1-acyl-sn-glycerol 3-phosphate (lysophosphatidic acid or LPA). Third, the enzyme 1-acyl-sn-glycerol-3-phosphate acyltransferase converts LPA into phosphatidic acid (PA or 1,2-diacyl-sn-glycerol 3-phosphate) by esterifying an acyl-group to the sn-2 position of the glycerol backbone. PA is then transferred to the inner mitochondrial membrane to continue cardiolipin synthesis. Fourth, magnesium-dependent phosphatidate cytidylyltransferase catalyzes the conversion of PA into CDP-diacylglycerol. Fifth, CDP-diacylglycerol--glycerol-3-phosphate 3-phosphatidyltransferase synthesizes phosphatidylglycerophosphate (PGP). Sixth, phosphatidylglycerophosphatase and protein-tyrosine phosphatase dephosphorylates PGP to form phosphatidylglycerol (PG). Last, cardiolipin synthase catalyzes the synthesis of cardiolipin by transferring a phosphatidyl group from a second CDP-diacylglycerol to PG. It requires a divalent metal cation cofactor.

## Proteins
Glycerol-3-phosphate dehydrogenase [NAD(+)], cytoplasmic (GPD1, Q5EA88); Glycerol-3-phosphate dehydrogenase [NAD(+)], cytoplasmic (GPD1, Q2HJE6); Phosphatidate cytidylyltransferase 2 (CDS2, A0JNC1); CDP-diacylglycerol--glycerol-3-phosphate 3-phosphatidyltransferase, mitochondrial (PGS1, Q2KJ28); Glycerol-3-phosphate acyltransferase; 1-Acyl-sn-glycerol-3-phosphate acyltransferase epsilon; Phosphatidylglycerophosphatase and protein-tyrosine phosphatase 1; Cardiolipin synthase

## Genes in the diagram
GPAM, AGPAT4, PTPMT1, CRLS1

## Metabolites
CDP-DG(a-17:0/i-17:0); CDP-DG(i-12:0/i-20:0); Coenzyme A; Cytidine monophosphate; Cytidine triphosphate; Dihydroxyacetone phosphate; Glycerol 3-phosphate; Hydrogen Ion; Isododecanoyl-CoA; Isoeicosanoyl-CoA; LysoPA(i-12:0/0:0); NAD; NADH; PA(i-12:0/i-20:0); PG(16:0/16:0); PGP(i-12:0/i-20:0); Phosphate; Pyrophosphate; Water

## Reactions among these elements
1. Dihydroxyacetone phosphate + NADH => Glycerol 3-phosphate + NAD; enzyme: Glycerol-3-phosphate dehydrogenase [NAD(+)], cytoplasmic (GPD1)
2. Isododecanoyl-CoA + Glycerol 3-phosphate => Coenzyme A + LysoPA(i-12:0/0:0); enzyme: Glycerol-3-phosphate acyltransferase
3. LysoPA(i-12:0/0:0) + Isoeicosanoyl-CoA => PA(i-12:0/i-20:0) + Coenzyme A; enzyme: 1-Acyl-sn-glycerol-3-phosphate acyltransferase epsilon
4. Cytidine triphosphate + PA(i-12:0/i-20:0) => Pyrophosphate + CDP-DG(i-12:0/i-20:0); enzyme: Phosphatidate cytidylyltransferase 2
5. CDP-DG(i-12:0/i-20:0) + Glycerol 3-phosphate => PGP(i-12:0/i-20:0) + Cytidine monophosphate; enzyme: CDP-diacylglycerol--glycerol-3-phosphate 3-phosphatidyltransferase, mitochondrial